One subsystem of Oscillatoria-nigro-viridis (paromita98/RECONSTRUCTION-OF-GENOME-SCALE-METABOLIC-MODEL), a genome-scale metabolic model of an organism or community that the file does not name: 4 reactions and 1 gene.

1. Ethanol:NADP+ oxidoreductase, EC 1.1.1.2
   NADP + Ethanol <=> H+ + NADPH + Acetaldehyde  (cytosol)
   Genes: NC_019729_1_1984185_1985189
   KEGG R00746; MetaNetX MNXR95726

2. Glycerol:NADP+ oxidoreductase, EC 1.1.1.2
   NADP + Glycerol <=> H+ + NADPH + D-Glyceraldehyde  (cytosol)
   Genes: NC_019729_1_1984185_1985189
   KEGG R01041; MetaNetX MNXR95711

3. indole-3-ethanol:NADP+ oxidoreductase, EC 1.1.1.2
   NADP + Tryptophol <=> H+ + NADPH + Indoleacetaldehyde  (cytosol)
   Genes: NC_019729_1_1984185_1985189
   KEGG R02680; MetaNetX MNXR107662

4. 6-Hydroxyhexanoate:NADP+ oxidoreductase, EC 1.1.1.2
   NADP + 6-Hydroxyhexanoate <=> H+ + NADPH + 6-Oxohexanoate  (cytosol)
   Genes: NC_019729_1_1984185_1985189
   KEGG R05231; MetaNetX MNXR109407

Subsystem: ethylene glycol biosynthesis (engineered)